# Cardiolipin Biosynthesis CL(i-12:0/i-12:0/a-17:0/a-13:0) (SMP0051117, PW052025)

Organism: Homo sapiens
Category: Disease

## Summary
Cardiolipin (CL) is an important component of the inner mitochondrial membrane where it constitutes about 20% of the total lipid composition. It is essential for the optimal function of numerous enzymes that are involved in mitochondrial energy metabolism. (Wikipedia) Cardiolipin biosynthesis occurs mainly in the mitochondria, but there also exists an alternative synthesis route for CDP-diacylglycerol that takes place in the endoplasmic reticulum. This second route may supplement this pathway. All membrane-localized enzymes are coloured dark green in the image. First, dihydroxyacetone phosphate (or glycerone phosphate) from glycolysis is used by the cytosolic enzyme glycerol-3-phosphate dehydrogenase [NAD(+)] to synthesize sn-glycerol 3-phosphate. Second, the mitochondrial outer membrane enzyme glycerol-3-phosphate acyltransferase esterifies an acyl-group to the sn-1 position of sn-glycerol 3-phosphate to form 1-acyl-sn-glycerol 3-phosphate (lysophosphatidic acid or LPA). Third, the enzyme 1-acyl-sn-glycerol-3-phosphate acyltransferase converts LPA into phosphatidic acid (PA or 1,2-diacyl-sn-glycerol 3-phosphate) by esterifying an acyl-group to the sn-2 position of the glycerol backbone. PA is then transferred to the inner mitochondrial membrane to continue cardiolipin synthesis. Fourth, magnesium-dependent phosphatidate cytidylyltransferase catalyzes the conversion of PA into CDP-diacylglycerol. Fifth, CDP-diacylglycerol--glycerol-3-phosphate 3-phosphatidyltransferase synthesizes phosphatidylglycerophosphate (PGP). Sixth, phosphatidylglycerophosphatase and protein-tyrosine phosphatase dephosphorylates PGP to form phosphatidylglycerol (PG). Last, cardiolipin synthase catalyzes the synthesis of cardiolipin by transferring a phosphatidyl group from a second CDP-diacylglycerol to PG. It requires a divalent metal cation cofactor. Newly synthesized cardiolipins undergo remodeling, a process carried out by the enzyme tafazzin. A mutated tafazzin gene disrupts this post-synthetic remodeling and causes Barth syndrome (BTHS), an X-linked human disease (PMID: 16973164). BTHS patients seem to lack acyl specificity and consequently, many potential cardiolipin species can exist (PMID: 16226238).

## Steps
1. NADH + Dihydroxyacetone phosphate + Hydrogen Ion => NAD + Glycerol 3-phosphate; enzyme: Glycerol-3-phosphate dehydrogenase [NAD(+)], cytoplasmic (GPD1)
2. Isododecanoyl-CoA + Glycerol 3-phosphate => Coenzyme A + LPA(i-12:0/0:0); enzyme: Glycerol-3-phosphate acyltransferase 1, mitochondrial (GPAM)
3. LPA(i-12:0/0:0) + Isododecanoyl-CoA => Coenzyme A + PA(i-12:0/i-12:0); enzyme: 1-acyl-sn-glycerol-3-phosphate acyltransferase epsilon (AGPAT5)
4. PA(i-12:0/i-12:0) + Cytidine triphosphate => Pyrophosphate + CDP-DG(i-12:0/i-12:0); enzyme: Phosphatidate cytidylyltransferase 2 (CDS2); EC 2.7.7.41
5. CDP-DG(i-12:0/i-12:0) + Glycerol 3-phosphate => Cytidine monophosphate + PGP(i-12:0/i-12:0); enzyme: CDP-diacylglycerol--glycerol-3-phosphate 3-phosphatidyltransferase, mitochondrial (PGS1); EC 2.7.8.5
6. Water + PGP(i-12:0/i-12:0) => PG(i-12:0/i-12:0) + Phosphate; enzyme: Phosphatidylglycerophosphatase and protein-tyrosine phosphatase 1 (PTPMT1)
7. PG(i-12:0/i-12:0) + CDP-DG(a-17:0/a-13:0) => Cytidine monophosphate + CL(i-12:0/i-12:0/a-17:0/a-13:0); enzyme: Cardiolipin synthase (CRLS1)

## Linked pathways
Glycolysis via Dihydroxyacetone phosphate

## Proteins
Phosphatidate cytidylyltransferase 2 (CDS2, O95674); Cardiolipin synthase (CRLS1, Q9UJA2); CDP-diacylglycerol--glycerol-3-phosphate 3-phosphatidyltransferase, mitochondrial (PGS1, Q32NB8); Glycerol-3-phosphate acyltransferase 1, mitochondrial (GPAM, Q9HCL2); Glycerol-3-phosphate dehydrogenase [NAD(+)], cytoplasmic (GPD1, P21695); Phosphatidylglycerophosphatase and protein-tyrosine phosphatase 1 (PTPMT1, Q8WUK0); 1-acyl-sn-glycerol-3-phosphate acyltransferase epsilon (AGPAT5, Q9NUQ2)

## Metabolites
CDP-DG(a-17:0/a-13:0); CDP-DG(i-12:0/i-12:0); CL(i-12:0/i-12:0/a-17:0/a-13:0); Coenzyme A; Cytidine monophosphate; Cytidine triphosphate; Dihydroxyacetone phosphate; Glycerol 3-phosphate; Hydrogen Ion; Isododecanoyl-CoA; LPA(i-12:0/0:0); NAD; NADH; PA(i-12:0/i-12:0); PG(i-12:0/i-12:0); PGP(i-12:0/i-12:0); Phosphate; Pyrophosphate; Water

## References
PMID 16678169, PMID 21173190, PMID 22409430, PMID 18238778, PMID 16460752, PMID 24549054, PMID 7772607, PMID 14702039, PMID 17974005